AGORA2 Escherichia coli TX1999: Transport, periplasmatic (part 1 of 5)
Organism: Escherichia coli TX1999
1145 reactions.

1. 1,5-Diaminopentane diffusion extracellular to periplasm
   1,5-Diaminopentane [extracellular space] ⇌ 1,5-Diaminopentane [periplasm]

2. Lysine/Cadaverine antiporter, periplasmatic
   1,5-Diaminopentane [cytosol] + proton [periplasm] + L-lysine [periplasm] ⇌ 1,5-Diaminopentane [periplasm] + proton [cytosol] + L-lysine [cytosol]

3. L-lysine reversible transport via proton symport, periplasmatic
   proton [periplasm] + L-lysine [periplasm] ⇌ proton [cytosol] + L-lysine [cytosol]

4. L-lysine transport out via proton antiport (cytoplasm to extracellular), periplasmatic
   proton [periplasm] + L-lysine [cytosol] → proton [cytosol] + L-lysine [periplasm]

5. L-lysine diffusion extracellular to periplasm
   L-lysine [extracellular space] ⇌ L-lysine [periplasm]

6. 1,5-Diaminopentane (cadaverine) export, periplasmatic
   1,5-Diaminopentane [cytosol] → 1,5-Diaminopentane [periplasm]

7. 1-hydroxy S-ibuprofen-glucuronide diffusion extracellular to periplasm
   1-hydroxy S-ibuprofen-glucuronide [extracellular space] ⇌ 1-hydroxy S-ibuprofen-glucuronide [periplasm]

8. Glucuronate transport in via proton symport (in),1-hydroxy S-ibuprofen-glucuronide, periplasmatic
   1-hydroxy S-ibuprofen-glucuronide [periplasm] + proton [periplasm] → 1-hydroxy S-ibuprofen-glucuronide [cytosol] + proton [cytosol]

9. beta-glucuronidase reaction product export,1-hydroxy S-ibuprofen, periplasmatic
   1-hydroxy S-ibuprofen [cytosol] → 1-hydroxy S-ibuprofen [periplasm]

10. 1-hydroxy S-ibuprofen diffusion extracellular to periplasm
   1-hydroxy S-ibuprofen [extracellular space] ⇌ 1-hydroxy S-ibuprofen [periplasm]

11. 1-OH-midazolam-glucuronide diffusion extracellular to periplasm
   1-OH-midazolam-glucuronide [extracellular space] ⇌ 1-OH-midazolam-glucuronide [periplasm]

12. Glucuronate transport in via proton symport 1-OH-midazolam-glucuronide, periplasmatic
   1-OH-midazolam-glucuronide [periplasm] + proton [periplasm] → 1-OH-midazolam-glucuronide [cytosol] + proton [cytosol]

13. beta-glucuronidase reaction product export 1-OH-midazolam, periplasmatic
   1-OH-midazolam [cytosol] → 1-OH-midazolam [periplasm]

14. 1-OH-midazolam diffusion extracellular to periplasm
   1-OH-midazolam [extracellular space] ⇌ 1-OH-midazolam [periplasm]

15. 2-Dehydro-3-deoxy-D-gluconate diffusion extracellular to periplasm
   2-Dehydro-3-deoxy-D-gluconate [extracellular space] ⇌ 2-Dehydro-3-deoxy-D-gluconate [periplasm]

16. 2-dehydro-3-deoxy-D-gluconate transport via proton symport, reversible, periplasmatic
   2-Dehydro-3-deoxy-D-gluconate [periplasm] + proton [periplasm] ⇌ 2-Dehydro-3-deoxy-D-gluconate [cytosol] + proton [cytosol]

17. 2-Demethylmenaquinone 8 diffusion extracellular to periplasm
   2-Demethylmenaquinone 8 [extracellular space] ⇌ 2-Demethylmenaquinone 8 [periplasm]

18. 2-Demethylmenaquinone 8 uptake via ABC transporter, periplasmatic
   2-Demethylmenaquinone 8 [periplasm] + ATP [cytosol] + Water [cytosol] → 2-Demethylmenaquinone 8 [cytosol] + ADP [cytosol] + proton [cytosol] + hydrogenphosphate [cytosol]

19. 2-hydroxy-atorvastatin-acyl-glucuronide diffusion extracellular to periplasm
   2-hydroxy-atorvastatin-acyl-glucuronide [extracellular space] ⇌ 2-hydroxy-atorvastatin-acyl-glucuronide [periplasm]

20. Glucuronate transport in via proton symport 2-hydroxy-atorvastatin-acyl-glucuronide, periplasmatic
   2-hydroxy-atorvastatin-acyl-glucuronide [periplasm] + proton [periplasm] → 2-hydroxy-atorvastatin-acyl-glucuronide [cytosol] + proton [cytosol]

21. beta-glucuronidase reaction product export 2-hydroxy-atorvastatin-acid / ortho-hydroxy-atorvastatin acid, periplasmatic
   2-hydroxy-atorvastatin-acid / ortho-hydroxy-atorvastatin acid [cytosol] → 2-hydroxy-atorvastatin-acid / ortho-hydroxy-atorvastatin acid [periplasm]

22. 2-hydroxy-atorvastatin-acid / ortho-hydroxy-atorvastatin acid diffusion extracellular to periplasm
   2-hydroxy-atorvastatin-acid / ortho-hydroxy-atorvastatin acid [extracellular space] ⇌ 2-hydroxy-atorvastatin-acid / ortho-hydroxy-atorvastatin acid [periplasm]

23. 2-hydroxy-atorvastatin-lactone-glucuronide diffusion extracellular to periplasm
   2-hydroxy-atorvastatin-lactone-glucuronide [extracellular space] ⇌ 2-hydroxy-atorvastatin-lactone-glucuronide [periplasm]

24. Glucuronate transport in via proton symport 2-hydroxy-atorvastatin-lactone-glucuronide, periplasmatic
   2-hydroxy-atorvastatin-lactone-glucuronide [periplasm] + proton [periplasm] → 2-hydroxy-atorvastatin-lactone-glucuronide [cytosol] + proton [cytosol]

25. beta-glucuronidase reaction product export 2-hydroxy-atorvastatin-lactone / ortho-hydroxy-atorvastatin lactone, periplasmatic
   2-hydroxy-atorvastatin-lactone / ortho-hydroxy-atorvastatin lactone [cytosol] → 2-hydroxy-atorvastatin-lactone / ortho-hydroxy-atorvastatin lactone [periplasm]

26. 2-hydroxy-atorvastatin-lactone / ortho-hydroxy-atorvastatin lactone diffusion extracellular to periplasm
   2-hydroxy-atorvastatin-lactone / ortho-hydroxy-atorvastatin lactone [extracellular space] ⇌ 2-hydroxy-atorvastatin-lactone / ortho-hydroxy-atorvastatin lactone [periplasm]

27. 2-hydroxy S-ibuprofen-glucuronide diffusion extracellular to periplasm
   2-hydroxy S-ibuprofen-glucuronide [extracellular space] ⇌ 2-hydroxy S-ibuprofen-glucuronide [periplasm]

28. Glucuronate transport in via proton symport (in),2-hydroxy S-ibuprofen-glucuronide, periplasmatic
   2-hydroxy S-ibuprofen-glucuronide [periplasm] + proton [periplasm] → 2-hydroxy S-ibuprofen-glucuronide [cytosol] + proton [cytosol]

29. beta-glucuronidase reaction product export,2-hydroxy-S-ibuprofen, periplasmatic
   2-hydroxy-S-ibuprofen [cytosol] → 2-hydroxy-S-ibuprofen [periplasm]

30. 2-hydroxy-S-ibuprofen diffusion extracellular to periplasm
   2-hydroxy-S-ibuprofen [extracellular space] ⇌ 2-hydroxy-S-ibuprofen [periplasm]

31. 2-Oxobutanoate diffusion extracellular to periplasm
   2-Oxobutanoate [extracellular space] ⇌ 2-Oxobutanoate [periplasm]

32. 2-Oxobutanoate transport via proton symport, reversible, periplasmatic
   2-Oxobutanoate [periplasm] + proton [periplasm] ⇌ 2-Oxobutanoate [cytosol] + proton [cytosol]

33. 2-Hydroxy Carbamazepine Glucuronide diffusion extracellular to periplasm
   2-Hydroxy Carbamazepine Glucuronide [extracellular space] ⇌ 2-Hydroxy Carbamazepine Glucuronide [periplasm]

34. Glucuronate transport in via proton symport 2-Hydroxy Carbamazepine Glucuronide, periplasmatic
   2-Hydroxy Carbamazepine Glucuronide [periplasm] + proton [periplasm] → 2-Hydroxy Carbamazepine Glucuronide [cytosol] + proton [cytosol]

35. beta-glucuronidase reaction product export 2-Hydroxycarbamazepine, periplasmatic
   2-Hydroxycarbamazepine [cytosol] → 2-Hydroxycarbamazepine [periplasm]

36. 2-Hydroxycarbamazepine diffusion extracellular to periplasm
   2-Hydroxycarbamazepine [extracellular space] ⇌ 2-Hydroxycarbamazepine [periplasm]

37. 2-Hydroxymetronidazole Glucuronide diffusion extracellular to periplasm
   2-Hydroxymetronidazole Glucuronide [extracellular space] ⇌ 2-Hydroxymetronidazole Glucuronide [periplasm]

38. Glucuronate transport in via proton symport 2-Hydroxymetronidazole Glucuronide, periplasmatic
   2-Hydroxymetronidazole Glucuronide [periplasm] + proton [periplasm] → 2-Hydroxymetronidazole Glucuronide [cytosol] + proton [cytosol]

39. beta-glucuronidase reaction product export 2-Hydroxymetronidazole, periplasmatic
   2-Hydroxymetronidazole [cytosol] → 2-Hydroxymetronidazole [periplasm]

40. 2-Hydroxymetronidazole diffusion extracellular to periplasm
   2-Hydroxymetronidazole [extracellular space] ⇌ 2-Hydroxymetronidazole [periplasm]

41. L-dopa diffusion extracellular to periplasm
   L-dopa [extracellular space] ⇌ L-dopa [periplasm]

42. L-Dopa/Dopamine antiport, periplasmatic
   L-dopa [periplasm] + Dopamine [cytosol] ⇌ L-dopa [cytosol] + Dopamine [periplasm]

43. Dopamine diffusion extracellular to periplasm
   Dopamine [extracellular space] ⇌ Dopamine [periplasm]

44. 3-hydroxy S-ibuprofen-glucuronide diffusion extracellular to periplasm
   3-hydroxy S-ibuprofen-glucuronide [extracellular space] ⇌ 3-hydroxy S-ibuprofen-glucuronide [periplasm]

45. Glucuronate transport in via proton symport (in),3-hydroxy S-ibuprofen-glucuronide, periplasmatic
   3-hydroxy S-ibuprofen-glucuronide [periplasm] + proton [periplasm] → 3-hydroxy S-ibuprofen-glucuronide [cytosol] + proton [cytosol]

46. beta-glucuronidase reaction product export,3-hydroxy S-ibuprofen, periplasmatic
   3-hydroxy S-ibuprofen [cytosol] → 3-hydroxy S-ibuprofen [periplasm]

47. 3-hydroxy S-ibuprofen diffusion extracellular to periplasm
   3-hydroxy S-ibuprofen [extracellular space] ⇌ 3-hydroxy S-ibuprofen [periplasm]

48. beta-glucuronidase reaction product export 3-methoxy-acetaminophen, periplasmatic
   3-methoxy-acetaminophen [cytosol] → 3-methoxy-acetaminophen [periplasm]

49. 3-methoxy-acetaminophen diffusion extracellular to periplasm
   3-methoxy-acetaminophen [extracellular space] ⇌ 3-methoxy-acetaminophen [periplasm]

50. 3-Hydroxy Carbamazepine Glucuronide diffusion extracellular to periplasm
   3-Hydroxy Carbamazepine Glucuronide [extracellular space] ⇌ 3-Hydroxy Carbamazepine Glucuronide [periplasm]

51. Glucuronate transport in via proton symport 3-Hydroxy Carbamazepine Glucuronide, periplasmatic
   3-Hydroxy Carbamazepine Glucuronide [periplasm] + proton [periplasm] → 3-Hydroxy Carbamazepine Glucuronide [cytosol] + proton [cytosol]

52. beta-glucuronidase reaction product export 3-Hydroxycarbamazepine, periplasmatic
   3-Hydroxycarbamazepine [cytosol] → 3-Hydroxycarbamazepine [periplasm]

53. 3-Hydroxycarbamazepine diffusion extracellular to periplasm
   3-Hydroxycarbamazepine [extracellular space] ⇌ 3-Hydroxycarbamazepine [periplasm]

54. 3-Hydroxydesloratadine Glucuronide diffusion extracellular to periplasm
   3-Hydroxydesloratadine Glucuronide [extracellular space] ⇌ 3-Hydroxydesloratadine Glucuronide [periplasm]

55. Glucuronate transport in via proton symport 3-Hydroxydesloratadine Glucuronide, periplasmatic
   3-Hydroxydesloratadine Glucuronide [periplasm] + proton [periplasm] → 3-Hydroxydesloratadine Glucuronide [cytosol] + proton [cytosol]

56. beta-glucuronidase reaction product export 3-Hydroxydesloratadine, periplasmatic
   3-Hydroxydesloratadine [cytosol] → 3-Hydroxydesloratadine [periplasm]

57. 3-Hydroxydesloratadine diffusion extracellular to periplasm
   3-Hydroxydesloratadine [extracellular space] ⇌ 3-Hydroxydesloratadine [periplasm]

58. 3-Hydroxy N-Desethylamiodarone Glucuronide (3-Hydroxy_MDEA_Glc) (M15) diffusion extracellular to periplasm
   3-Hydroxy N-Desethylamiodarone Glucuronide (3-Hydroxy_MDEA_Glc) (M15) [extracellular space] ⇌ 3-Hydroxy N-Desethylamiodarone Glucuronide (3-Hydroxy_MDEA_Glc) (M15) [periplasm]

59. Glucuronate transport in via proton symport 3-Hydroxy N-Desethylamiodarone Glucuronide (3-Hydroxy_MDEA_Glc) (M15), periplasmatic
   3-Hydroxy N-Desethylamiodarone Glucuronide (3-Hydroxy_MDEA_Glc) (M15) [periplasm] + proton [periplasm] → 3-Hydroxy N-Desethylamiodarone Glucuronide (3-Hydroxy_MDEA_Glc) (M15) [cytosol] + proton [cytosol]

60. beta-glucuronidase reaction product export 3-Hydroxy N-Desethylamiodarone (3-Hydroxy_MDEA) (M8), periplasmatic
   3-Hydroxy N-Desethylamiodarone (3-Hydroxy_MDEA) (M8) [cytosol] → 3-Hydroxy N-Desethylamiodarone (3-Hydroxy_MDEA) (M8) [periplasm]

61. 3-Hydroxy N-Desethylamiodarone (3-Hydroxy_MDEA) (M8) diffusion extracellular to periplasm
   3-Hydroxy N-Desethylamiodarone (3-Hydroxy_MDEA) (M8) [extracellular space] ⇌ 3-Hydroxy N-Desethylamiodarone (3-Hydroxy_MDEA) (M8) [periplasm]

62. 3-Hydroxymorphinan O-Glucuronide diffusion extracellular to periplasm
   3-Hydroxymorphinan O-Glucuronide [extracellular space] ⇌ 3-Hydroxymorphinan O-Glucuronide [periplasm]

63. Glucuronate transport in via proton symport 3-Hydroxymorphinan O-Glucuronide, periplasmatic
   3-Hydroxymorphinan O-Glucuronide [periplasm] + proton [periplasm] → 3-Hydroxymorphinan O-Glucuronide [cytosol] + proton [cytosol]

64. beta-glucuronidase reaction product export 3-Hydroxymorphinan, periplasmatic
   3-Hydroxymorphinan [cytosol] → 3-Hydroxymorphinan [periplasm]

65. 3-Hydroxymorphinan diffusion extracellular to periplasm
   3-Hydroxymorphinan [extracellular space] ⇌ 3-Hydroxymorphinan [periplasm]

66. 4-Aminobutanoate diffusion extracellular to periplasm
   4-Aminobutanoate [extracellular space] ⇌ 4-Aminobutanoate [periplasm]

67. 4-aminobutyrate reversible transport in via proton symport, irreversible, periplasmatic
   4-Aminobutanoate [periplasm] + proton [periplasm] → 4-Aminobutanoate [cytosol] + proton [cytosol]

68. 4-aminobutyrate/glutamate antiport, periplasmatic
   4-Aminobutanoate [cytosol] + L-glutamate [periplasm] ⇌ 4-Aminobutanoate [periplasm] + L-glutamate [cytosol]

69. 4-Aminobenzoate diffusion extracellular to periplasm
   4-Aminobenzoate [extracellular space] ⇌ 4-Aminobenzoate [periplasm]

70. 4-aminobenzoic acid transport via proton symport, periplasmatic
   4-Aminobenzoate [periplasm] + proton [periplasm] → 4-Aminobenzoate [cytosol] + proton [cytosol]

71. 4-Dehydroxytempol 1-O-Glucuronide diffusion extracellular to periplasm
   4-Dehydroxytempol 1-O-Glucuronide [extracellular space] ⇌ 4-Dehydroxytempol 1-O-Glucuronide [periplasm]

72. Glucuronate transport in via proton symport 4-Dehydroxytempol 1-O-Glucuronide, periplasmatic
   4-Dehydroxytempol 1-O-Glucuronide [periplasm] + proton [periplasm] → 4-Dehydroxytempol 1-O-Glucuronide [cytosol] + proton [cytosol]

73. beta-glucuronidase reaction product export 4-Dehydroxytempol, periplasmatic
   4-Dehydroxytempol [cytosol] → 4-Dehydroxytempol [periplasm]

74. 4-Dehydroxytempol diffusion extracellular to periplasm
   4-Dehydroxytempol [extracellular space] ⇌ 4-Dehydroxytempol [periplasm]

75. 4-OH-midazolam-glucuronide diffusion extracellular to periplasm
   4-OH-midazolam-glucuronide [extracellular space] ⇌ 4-OH-midazolam-glucuronide [periplasm]

76. Glucuronate transport in via proton symport 4-OH-midazolam-glucuronide, periplasmatic
   4-OH-midazolam-glucuronide [periplasm] + proton [periplasm] → 4-OH-midazolam-glucuronide [cytosol] + proton [cytosol]

77. beta-glucuronidase reaction product export 4-OH-midazolam, periplasmatic
   4-OH-midazolam [cytosol] → 4-OH-midazolam [periplasm]

78. 4-OH-midazolam diffusion extracellular to periplasm
   4-OH-midazolam [extracellular space] ⇌ 4-OH-midazolam [periplasm]

79. 4-Hydroxydiclofenac Glucuronide diffusion extracellular to periplasm
   4-Hydroxydiclofenac Glucuronide [extracellular space] ⇌ 4-Hydroxydiclofenac Glucuronide [periplasm]

80. Glucuronate transport in via proton symport 4-Hydroxydiclofenac Glucuronide, periplasmatic
   4-Hydroxydiclofenac Glucuronide [periplasm] + proton [periplasm] → 4-Hydroxydiclofenac Glucuronide [cytosol] + proton [cytosol]

81. beta-glucuronidase reaction product export 4-Hydroxydiclofenac, periplasmatic
   4-Hydroxydiclofenac [cytosol] → 4-Hydroxydiclofenac [periplasm]

82. 4-Hydroxydiclofenac diffusion extracellular to periplasm
   4-Hydroxydiclofenac [extracellular space] ⇌ 4-Hydroxydiclofenac [periplasm]

83. 4-Hydroxybenzyl Ketoprofen Glucuronide diffusion extracellular to periplasm
   4-Hydroxybenzyl Ketoprofen Glucuronide [extracellular space] ⇌ 4-Hydroxybenzyl Ketoprofen Glucuronide [periplasm]

84. Glucuronate transport in via proton symport 4-Hydroxybenzyl Ketoprofen Glucuronide, periplasmatic
   4-Hydroxybenzyl Ketoprofen Glucuronide [periplasm] + proton [periplasm] → 4-Hydroxybenzyl Ketoprofen Glucuronide [cytosol] + proton [cytosol]

85. beta-glucuronidase reaction product export 4-Hydroxybenzyl Ketoprofen, periplasmatic
   4-Hydroxybenzyl Ketoprofen [cytosol] → 4-Hydroxybenzyl Ketoprofen [periplasm]

86. 4-Hydroxybenzyl Ketoprofen diffusion extracellular to periplasm
   4-Hydroxybenzyl Ketoprofen [extracellular space] ⇌ 4-Hydroxybenzyl Ketoprofen [periplasm]

87. 4-Hydroxy Levamisole Glucuronide diffusion extracellular to periplasm
   4-Hydroxy Levamisole Glucuronide [extracellular space] ⇌ 4-Hydroxy Levamisole Glucuronide [periplasm]

88. Glucuronate transport in via proton symport 4-Hydroxy Levamisole Glucuronide, periplasmatic
   4-Hydroxy Levamisole Glucuronide [periplasm] + proton [periplasm] → 4-Hydroxy Levamisole Glucuronide [cytosol] + proton [cytosol]

89. beta-glucuronidase reaction product export 4-Hydroxy Levamisole (M1), periplasmatic
   4-Hydroxy Levamisole (M1) [cytosol] → 4-Hydroxy Levamisole (M1) [periplasm]

90. 4-Hydroxy Levamisole (M1) diffusion extracellular to periplasm
   4-Hydroxy Levamisole (M1) [extracellular space] ⇌ 4-Hydroxy Levamisole (M1) [periplasm]

91. 4-Hydroxymethamphetamine Glucuronide diffusion extracellular to periplasm
   4-Hydroxymethamphetamine Glucuronide [extracellular space] ⇌ 4-Hydroxymethamphetamine Glucuronide [periplasm]

92. Glucuronate transport in via proton symport 4-Hydroxymethamphetamine Glucuronide, periplasmatic
   4-Hydroxymethamphetamine Glucuronide [periplasm] + proton [periplasm] → 4-Hydroxymethamphetamine Glucuronide [cytosol] + proton [cytosol]

93. beta-glucuronidase reaction product export 4-Hydroxymethamphetamine, periplasmatic
   4-Hydroxymethamphetamine [cytosol] → 4-Hydroxymethamphetamine [periplasm]

94. 4-Hydroxymethamphetamine diffusion extracellular to periplasm
   4-Hydroxymethamphetamine [extracellular space] ⇌ 4-Hydroxymethamphetamine [periplasm]

95. 4-Hydroxypropranolol Glucuronide diffusion extracellular to periplasm
   4-Hydroxypropranolol Glucuronide [extracellular space] ⇌ 4-Hydroxypropranolol Glucuronide [periplasm]

96. Glucuronate transport in via proton symport 4-Hydroxypropranolol Glucuronide, periplasmatic
   4-Hydroxypropranolol Glucuronide [periplasm] + proton [periplasm] → 4-Hydroxypropranolol Glucuronide [cytosol] + proton [cytosol]

97. beta-glucuronidase reaction product export 4-Hydroxypropanolol, periplasmatic
   4-Hydroxypropanolol [cytosol] → 4-Hydroxypropanolol [periplasm]

98. 4-Hydroxypropanolol diffusion extracellular to periplasm
   4-Hydroxypropanolol [extracellular space] ⇌ 4-Hydroxypropanolol [periplasm]

99. 4-Hydroxy Triazolam Glucuronide diffusion extracellular to periplasm
   4-Hydroxy Triazolam Glucuronide [extracellular space] ⇌ 4-Hydroxy Triazolam Glucuronide [periplasm]

100. Glucuronate transport in via proton symport 4-Hydroxy Triazolam Glucuronide, periplasmatic
   4-Hydroxy Triazolam Glucuronide [periplasm] + proton [periplasm] → 4-Hydroxy Triazolam Glucuronide [cytosol] + proton [cytosol]

101. beta-glucuronidase reaction product export 4-Hydroxytriazolam, periplasmatic
   4-Hydroxytriazolam [cytosol] → 4-Hydroxytriazolam [periplasm]

102. 4-Hydroxytriazolam diffusion extracellular to periplasm
   4-Hydroxytriazolam [extracellular space] ⇌ 4-Hydroxytriazolam [periplasm]

103. 4-Hydroxyvoriconazole Glucuronide diffusion extracellular to periplasm
   4-Hydroxyvoriconazole Glucuronide [extracellular space] ⇌ 4-Hydroxyvoriconazole Glucuronide [periplasm]

104. Glucuronate transport in via proton symport 4-Hydroxyvoriconazole Glucuronide, periplasmatic
   4-Hydroxyvoriconazole Glucuronide [periplasm] + proton [periplasm] → 4-Hydroxyvoriconazole Glucuronide [cytosol] + proton [cytosol]

105. beta-glucuronidase reaction product export 4-Hydroxyvoriconazole, periplasmatic
   4-Hydroxyvoriconazole [cytosol] → 4-Hydroxyvoriconazole [periplasm]

106. 4-Hydroxyvoriconazole diffusion extracellular to periplasm
   4-Hydroxyvoriconazole [extracellular space] ⇌ 4-Hydroxyvoriconazole [periplasm]

107. 5-aminosalicylic acid (Mesalamine) diffusion extracellular to periplasm
   5-Aminosalicylic Acid (Mesalamine) [extracellular space] ⇌ 5-Aminosalicylic Acid (Mesalamine) [periplasm]

108. 5-aminosalicylic acid permease, periplasmatic
   5-Aminosalicylic Acid (Mesalamine) [periplasm] ⇌ 5-Aminosalicylic Acid (Mesalamine) [cytosol]

109. 5-Fluorouracil diffusion extracellular to periplasm
   5-Fluorouracil [extracellular space] ⇌ 5-Fluorouracil [periplasm]

110. 5-Fluorouracil transport via Faciliated Diffusion, periplasmatic
   5-Fluorouracil [periplasm] ⇌ 5-Fluorouracil [cytosol]

111. 5-Methyltetrahydrofolate diffusion extracellular to periplasm
   5-Methyltetrahydrofolate [extracellular space] ⇌ 5-Methyltetrahydrofolate [periplasm]

112. 5-hydroxy-fluvastatin-glucuronide diffusion extracellular to periplasm
   5-hydroxy-fluvastatin-glucuronide [extracellular space] ⇌ 5-hydroxy-fluvastatin-glucuronide [periplasm]

113. Glucuronate transport in via proton symport 5-hydroxy-fluvastatin-glucuronide, periplasmatic
   5-hydroxy-fluvastatin-glucuronide [periplasm] + proton [periplasm] → 5-hydroxy-fluvastatin-glucuronide [cytosol] + proton [cytosol]

114. beta-glucuronidase reaction product export 5-hydroxy-fluvastatin, periplasmatic
   5-hydroxy-fluvastatin [cytosol] → 5-hydroxy-fluvastatin [periplasm]

115. 5-hydroxy-fluvastatin diffusion extracellular to periplasm
   5-hydroxy-fluvastatin [extracellular space] ⇌ 5-hydroxy-fluvastatin [periplasm]

116. 5-Hydroxy-Sulfapyridine-O-Glucuronide diffusion extracellular to periplasm
   5-Hydroxy-Sulfapyridine-O-Glucuronide [extracellular space] ⇌ 5-Hydroxy-Sulfapyridine-O-Glucuronide [periplasm]

117. Glucuronate transport in via proton symport 5-Hydroxy-Sulfapyridine-O-Glucuronide, periplasmatic
   5-Hydroxy-Sulfapyridine-O-Glucuronide [periplasm] + proton [periplasm] → 5-Hydroxy-Sulfapyridine-O-Glucuronide [cytosol] + proton [cytosol]

118. beta-glucuronidase reaction product export 5-Hydroxy-Sulfapyridine, periplasmatic
   5-Hydroxy-Sulfapyridine [cytosol] → 5-Hydroxy-Sulfapyridine [periplasm]

119. 5-Hydroxy-Sulfapyridine diffusion extracellular to periplasm
   5-Hydroxy-Sulfapyridine [extracellular space] ⇌ 5-Hydroxy-Sulfapyridine [periplasm]

120. 6-beta-OH-gliclazide-glucuronide diffusion extracellular to periplasm
   6-beta-OH-gliclazide-glucuronide [extracellular space] ⇌ 6-beta-OH-gliclazide-glucuronide [periplasm]

121. Glucuronate transport in via proton symport 6-beta-OH-gliclazide-glucuronide, periplasmatic
   6-beta-OH-gliclazide-glucuronide [periplasm] + proton [periplasm] → 6-beta-OH-gliclazide-glucuronide [cytosol] + proton [cytosol]

122. beta-glucuronidase reaction product export 6-beta-OH-gliclazide, periplasmatic
   6-beta-OH-gliclazide [cytosol] → 6-beta-OH-gliclazide [periplasm]

123. 6-beta-OH-gliclazide diffusion extracellular to periplasm
   6-beta-OH-gliclazide [extracellular space] ⇌ 6-beta-OH-gliclazide [periplasm]

124. 6-hydroxy-fluvastatin-glucuronide diffusion extracellular to periplasm
   6-hydroxy-fluvastatin-glucuronide [extracellular space] ⇌ 6-hydroxy-fluvastatin-glucuronide [periplasm]

125. Glucuronate transport in via proton symport 6-hydroxy-fluvastatin-glucuronide, periplasmatic
   6-hydroxy-fluvastatin-glucuronide [periplasm] + proton [periplasm] → 6-hydroxy-fluvastatin-glucuronide [cytosol] + proton [cytosol]

126. beta-glucuronidase reaction product export 6-hydroxy-fluvastatin, periplasmatic
   6-hydroxy-fluvastatin [cytosol] → 6-hydroxy-fluvastatin [periplasm]

127. 6-hydroxy-fluvastatin diffusion extracellular to periplasm
   6-hydroxy-fluvastatin [extracellular space] ⇌ 6-hydroxy-fluvastatin [periplasm]

128. 7-Aminoclonazepam diffusion extracellular to periplasm
   7-Aminoclonazepam [extracellular space] ⇌ 7-Aminoclonazepam [periplasm]

129. 7-beta-OH-gliclazide-glucuronide diffusion extracellular to periplasm
   7-beta-OH-gliclazide-glucuronide [extracellular space] ⇌ 7-beta-OH-gliclazide-glucuronide [periplasm]

130. Glucuronate transport in via proton symport (in),7-beta-OH-gliclazide-glucuronide, periplasmatic
   7-beta-OH-gliclazide-glucuronide [periplasm] + proton [periplasm] → 7-beta-OH-gliclazide-glucuronide [cytosol] + proton [cytosol]

131. beta-glucuronidase reaction product export,7-beta-OH-gliclazide, periplasmatic
   7-beta-OH-gliclazide [cytosol] → 7-beta-OH-gliclazide [periplasm]

132. 7-beta-OH-gliclazide diffusion extracellular to periplasm
   7-beta-OH-gliclazide [extracellular space] ⇌ 7-beta-OH-gliclazide [periplasm]

133. 7-hydroxy-Efavirenz Glucuronide diffusion extracellular to periplasm
   7-hydroxy-Efavirenz Glucuronide [extracellular space] ⇌ 7-hydroxy-Efavirenz Glucuronide [periplasm]

134. Glucuronate transport in via proton symport 7-hydroxy-Efavirenz Glucuronide, periplasmatic
   7-hydroxy-Efavirenz Glucuronide [periplasm] + proton [periplasm] → 7-hydroxy-Efavirenz Glucuronide [cytosol] + proton [cytosol]

135. beta-glucuronidase reaction product export 7-hydroxy-Efavirenz, periplasmatic
   7-hydroxy-Efavirenz [cytosol] → 7-hydroxy-Efavirenz [periplasm]

136. 7-hydroxy-Efavirenz diffusion extracellular to periplasm
   7-hydroxy-Efavirenz [extracellular space] ⇌ 7-hydroxy-Efavirenz [periplasm]

137. 8,14-Dihydroxyefavirenz Glucuronide diffusion extracellular to periplasm
   8,14-Dihydroxyefavirenz Glucuronide [extracellular space] ⇌ 8,14-Dihydroxyefavirenz Glucuronide [periplasm]

138. Glucuronate transport in via proton symport 8 14-Dihydroxyefavirenz Glucuronide, periplasmatic
   8,14-Dihydroxyefavirenz Glucuronide [periplasm] + proton [periplasm] → 8,14-Dihydroxyefavirenz Glucuronide [cytosol] + proton [cytosol]

139. beta-glucuronidase reaction product export 8 14-Dihydroxyefavirenz, periplasmatic
   8,14-Dihydroxyefavirenz [cytosol] → 8,14-Dihydroxyefavirenz [periplasm]

140. 8,14-Dihydroxyefavirenz diffusion extracellular to periplasm
   8,14-Dihydroxyefavirenz [extracellular space] ⇌ 8,14-Dihydroxyefavirenz [periplasm]

141. 8-hydroxy-Efavirenz Glucuronide diffusion extracellular to periplasm
   8-hydroxy-Efavirenz Glucuronide [extracellular space] ⇌ 8-hydroxy-Efavirenz Glucuronide [periplasm]

142. Glucuronate transport in via proton symport 8-hydroxy-Efavirenz Glucuronide, periplasmatic
   8-hydroxy-Efavirenz Glucuronide [periplasm] + proton [periplasm] → 8-hydroxy-Efavirenz Glucuronide [cytosol] + proton [cytosol]

143. beta-glucuronidase reaction product export 8-hydroxy-Efavirenz, periplasmatic
   8-hydroxy-Efavirenz [cytosol] → 8-hydroxy-Efavirenz [periplasm]

144. 8-hydroxy-Efavirenz diffusion extracellular to periplasm
   8-hydroxy-Efavirenz [extracellular space] ⇌ 8-hydroxy-Efavirenz [periplasm]

145. N-Acetyl-5-Aminosalicylic Acid permease, periplasmatic
   N-Acetyl-5-Aminosalicylic Acid [cytosol] ⇌ N-Acetyl-5-Aminosalicylic Acid [periplasm]

146. N-Acetyl-5-Aminosalicylic Acid diffusion extracellular to periplasm
   N-Acetyl-5-Aminosalicylic Acid [extracellular space] ⇌ N-Acetyl-5-Aminosalicylic Acid [periplasm]

147. acetoacetate diffusion extracellular to periplasm
   Acetoacetate [extracellular space] ⇌ Acetoacetate [periplasm]

148. Acetoacetate Transport via Proton Symport, periplasmatic
   Acetoacetate [periplasm] + proton [periplasm] ⇌ Acetoacetate [cytosol] + proton [cytosol]

149. acetaldehyde diffusion extracellular to periplasm
   Acetaldehyde [extracellular space] ⇌ Acetaldehyde [periplasm]

150. Acetaldehyde Reversible Transport, periplasmatic
   Acetaldehyde [periplasm] ⇌ Acetaldehyde [cytosol]

151. N-acetyl-D-glucosamine diffusion extracellular to periplasm
   N-acetyl-D-glucosamine [extracellular space] ⇌ N-acetyl-D-glucosamine [periplasm]

152. N-Acetyl-D-glucosamine transport via PEP:Pyr PTS, periplasmatic
   N-acetyl-D-glucosamine [periplasm] + Phosphoenolpyruvate [cytosol] → N-acetyl-D-glucosamine 6-phosphate(2-) [cytosol] + Pyruvate [cytosol]

153. N-Acetylisoniazid permease, periplasmatic
   N-Acetylisoniazid [cytosol] ⇌ N-Acetylisoniazid [periplasm]

154. N-Acetylisoniazid diffusion extracellular to periplasm
   N-Acetylisoniazid [extracellular space] ⇌ N-Acetylisoniazid [periplasm]

155. Acetaminophen glucuronide diffusion extracellular to periplasm
   Acetaminophen glucuronide [extracellular space] ⇌ Acetaminophen glucuronide [periplasm]

156. Glucuronate transport in via proton symport Acetaminophen glucuronide, periplasmatic
   Acetaminophen glucuronide [periplasm] + proton [periplasm] → Acetaminophen glucuronide [cytosol] + proton [cytosol]

157. Acetaminophen Glucuronide diffusion extracellular to periplasm
   Acetaminophen Glucuronide [extracellular space] ⇌ Acetaminophen Glucuronide [periplasm]

158. Glucuronate transport in via proton symport Acetaminophen Glucuronide, periplasmatic
   Acetaminophen Glucuronide [periplasm] + proton [periplasm] → Acetaminophen Glucuronide [cytosol] + proton [cytosol]

159. beta-glucuronidase reaction product export Acetaminophen, periplasmatic
   acetaminophen/ paracetamol [cytosol] → acetaminophen/ paracetamol [periplasm]

160. acetaminophen/ paracetamol diffusion extracellular to periplasm
   acetaminophen/ paracetamol [extracellular space] ⇌ acetaminophen/ paracetamol [periplasm]

161. Acetyl 4-Aminobenzoylglycine Glucuronide diffusion extracellular to periplasm
   Acetyl 4-Aminobenzoylglycine Glucuronide [extracellular space] ⇌ Acetyl 4-Aminobenzoylglycine Glucuronide [periplasm]

162. Glucuronate transport in via proton symport Acetyl 4-Aminobenzoylglycine Glucuronide, periplasmatic
   Acetyl 4-Aminobenzoylglycine Glucuronide [periplasm] + proton [periplasm] → Acetyl 4-Aminobenzoylglycine Glucuronide [cytosol] + proton [cytosol]

163. beta-glucuronidase reaction product export Acetyl 4-Aminobenzoylglycine, periplasmatic
   Acetyl 4-Aminobenzoylglycine [cytosol] → Acetyl 4-Aminobenzoylglycine [periplasm]

164. Acetyl 4-Aminobenzoylglycine diffusion extracellular to periplasm
   Acetyl 4-Aminobenzoylglycine [extracellular space] ⇌ Acetyl 4-Aminobenzoylglycine [periplasm]

165. acetate diffusion extracellular to periplasm
   Acetate [extracellular space] ⇌ Acetate [periplasm]

166. acetate transporter, periplasmatic
   Acetate [periplasm] ⇌ Acetate [cytosol]

167. Adenosine diffusion extracellular to periplasm
   Adenosine [extracellular space] ⇌ Adenosine [periplasm]

168. Adenosine Transport Cnt3, periplasmatic
   Adenosine [periplasm] + proton [periplasm] ⇌ Adenosine [cytosol] + proton [cytosol]

169. Adenosylcobalamin diffusion extracellular to periplasm
   Adenosylcobalamin [extracellular space] ⇌ Adenosylcobalamin [periplasm]

170. Adenosylcobalamin transport via ABC system, periplasmatic
   Adenosylcobalamin [periplasm] + ATP [cytosol] + Water [cytosol] → Adenosylcobalamin [cytosol] + ADP [cytosol] + proton [cytosol] + hydrogenphosphate [cytosol]

171. Release of B12 by SIMPle Diffusion, periplasmatic
   Adenosylcobalamin [cytosol] → Adenosylcobalamin [periplasm]

172. 2-Oxoglutarate diffusion extracellular to periplasm
   2-Oxoglutarate [extracellular space] ⇌ 2-Oxoglutarate [periplasm]

173. 2-oxoglutarate reversible transport via symport, periplasmatic
   2-Oxoglutarate [periplasm] + proton [periplasm] ⇌ 2-Oxoglutarate [cytosol] + proton [cytosol]

174. L-alanyl-L-aspartate diffusion extracellular to periplasm
   L-alanyl-L-aspartate [extracellular space] ⇌ L-alanyl-L-aspartate [periplasm]

175. L-alanyl-L-aspartate transport via ABC system, periplasmatic
   L-alanyl-L-aspartate [periplasm] + ATP [cytosol] + Water [cytosol] → ADP [cytosol] + L-alanyl-L-aspartate [cytosol] + proton [cytosol] + hydrogenphosphate [cytosol]

176. L-alanyl-L-glutamine diffusion extracellular to periplasm
   L-alanyl-L-glutamine [extracellular space] ⇌ L-alanyl-L-glutamine [periplasm]

177. L-alanyl-L-glutamine transport via ABC system, periplasmatic
   L-alanyl-L-glutamine [periplasm] + ATP [cytosol] + Water [cytosol] → ADP [cytosol] + L-alanyl-L-glutamine [cytosol] + proton [cytosol] + hydrogenphosphate [cytosol]

178. L-alanyl-L-glutamate diffusion extracellular to periplasm
   L-alanyl-L-glutamate [extracellular space] ⇌ L-alanyl-L-glutamate [periplasm]

179. L-alanyl-L-glutamate transport via ABC system, periplasmatic
   L-alanyl-L-glutamate [periplasm] + ATP [cytosol] + Water [cytosol] → ADP [cytosol] + L-alanyl-L-glutamate [cytosol] + proton [cytosol] + hydrogenphosphate [cytosol]

180. L-alanylglycine diffusion extracellular to periplasm
   L-alanylglycine [extracellular space] ⇌ L-alanylglycine [periplasm]

181. L-alanylglycine transport via ABC system, periplasmatic
   L-alanylglycine [periplasm] + ATP [cytosol] + Water [cytosol] → ADP [cytosol] + L-alanylglycine [cytosol] + proton [cytosol] + hydrogenphosphate [cytosol]

182. L-alanyl-L-histidine diffusion extracellular to periplasm
   L-alanyl-L-histidine [extracellular space] ⇌ L-alanyl-L-histidine [periplasm]

183. L-alanyl-L-histidine transport via ABC system, periplasmatic
   L-alanyl-L-histidine [periplasm] + ATP [cytosol] + Water [cytosol] → ADP [cytosol] + L-alanyl-L-histidine [cytosol] + proton [cytosol] + hydrogenphosphate [cytosol]

184. L-alanyl-L-leucine diffusion extracellular to periplasm
   L-alanyl-L-leucine [extracellular space] ⇌ L-alanyl-L-leucine [periplasm]

185. L-alanyl-L-leucine transport via ABC system, periplasmatic
   L-alanyl-L-leucine [periplasm] + ATP [cytosol] + Water [cytosol] → ADP [cytosol] + L-alanyl-L-leucine [cytosol] + proton [cytosol] + hydrogenphosphate [cytosol]

186. L-alanyl-L-threonine diffusion extracellular to periplasm
   L-alanyl-L-threonine [extracellular space] ⇌ L-alanyl-L-threonine [periplasm]

187. L-alanyl-L-threonine transport via ABC system, periplasmatic
   L-alanyl-L-threonine [periplasm] + ATP [cytosol] + Water [cytosol] → ADP [cytosol] + L-alanyl-L-threonine [cytosol] + proton [cytosol] + hydrogenphosphate [cytosol]

188. D-alanine diffusion extracellular to periplasm
   D-alanine [extracellular space] ⇌ D-alanine [periplasm]

189. D-Alanine Transport via Proton Symport, periplasmatic
   D-alanine [periplasm] + proton [periplasm] ⇌ D-alanine [cytosol] + proton [cytosol]

190. L-alanine diffusion extracellular to periplasm
   L-alanine [extracellular space] ⇌ L-alanine [periplasm]

191. Transport of Alanine via Pat4, periplasmatic
   L-alanine [periplasm] ⇌ L-alanine [cytosol]

192. L-alanine transport in via proton symport, periplasmatic
   L-alanine [periplasm] + proton [periplasm] → L-alanine [cytosol] + proton [cytosol]

193. Allantoin diffusion extracellular to periplasm
   Allantoin [extracellular space] ⇌ Allantoin [periplasm]

194. Allatoin transport in via proton symport, periplasmatic
   Allantoin [periplasm] + proton [periplasm] ⇌ Allantoin [cytosol] + proton [cytosol]

195. 4-Hydroxyalprazolam Glucuronide diffusion extracellular to periplasm
   4-Hydroxyalprazolam Glucuronide [extracellular space] ⇌ 4-Hydroxyalprazolam Glucuronide [periplasm]

196. Glucuronate transport in via proton symport 4-Hydroxyalprazolam Glucuronide, periplasmatic
   4-Hydroxyalprazolam Glucuronide [periplasm] + proton [periplasm] → 4-Hydroxyalprazolam Glucuronide [cytosol] + proton [cytosol]

197. beta-glucuronidase reaction product export 4-Hydroxyalprazolam, periplasmatic
   4-Hydroxyalprazolam [cytosol] → 4-Hydroxyalprazolam [periplasm]

198. 4-Hydroxyalprazolam diffusion extracellular to periplasm
   4-Hydroxyalprazolam [extracellular space] ⇌ 4-Hydroxyalprazolam [periplasm]

199. Alpha-Hydroxyalprazolam Glucuronide diffusion extracellular to periplasm
   Alpha-Hydroxyalprazolam Glucuronide [extracellular space] ⇌ Alpha-Hydroxyalprazolam Glucuronide [periplasm]

200. Glucuronate transport in via proton symport Alpha-Hydroxyalprazolam Glucuronide, periplasmatic
   Alpha-Hydroxyalprazolam Glucuronide [periplasm] + proton [periplasm] → Alpha-Hydroxyalprazolam Glucuronide [cytosol] + proton [cytosol]

201. beta-glucuronidase reaction product export Alpha-Hydroxyalprazolam, periplasmatic
   Alpha-Hydroxyalprazolam [cytosol] → Alpha-Hydroxyalprazolam [periplasm]

202. Alpha-Hydroxyalprazolam diffusion extracellular to periplasm
   Alpha-Hydroxyalprazolam [extracellular space] ⇌ Alpha-Hydroxyalprazolam [periplasm]

203. Desmethylalfentanil Glucuronide (AM14 Glucuronide) diffusion extracellular to periplasm
   Desmethylalfentanil Glucuronide (AM14 Glucuronide) [extracellular space] ⇌ Desmethylalfentanil Glucuronide (AM14 Glucuronide) [periplasm]

204. Glucuronate transport in via proton symport Desmethylalfentanil Glucuronide (AM14 Glucuronide), periplasmatic
   Desmethylalfentanil Glucuronide (AM14 Glucuronide) [periplasm] + proton [periplasm] → Desmethylalfentanil Glucuronide (AM14 Glucuronide) [cytosol] + proton [cytosol]

205. beta-glucuronidase reaction product export Desmethylalfentanil (AM14), periplasmatic
   Desmethylalfentanil (AM14) [cytosol] → Desmethylalfentanil (AM14) [periplasm]

206. Desmethylalfentanil (AM14) diffusion extracellular to periplasm
   Desmethylalfentanil (AM14) [extracellular space] ⇌ Desmethylalfentanil (AM14) [periplasm]

207. beta-glucuronidase reaction product export AM1c (cyclosporine), periplasmatic
   AM1c (cyclosporine) [cytosol] → AM1c (cyclosporine) [periplasm]

208. AM1c (cyclosporine) diffusion extracellular to periplasm
   AM1c (cyclosporine) [extracellular space] ⇌ AM1c (cyclosporine) [periplasm]

209. AM1c-glucuronide (cyclosporine) diffusion extracellular to periplasm
   AM1c-glucuronide (cyclosporine) [extracellular space] ⇌ AM1c-glucuronide (cyclosporine) [periplasm]

210. Glucuronate transport in via proton symport AM1c-glucuronide (cyclosporine), periplasmatic
   AM1c-glucuronide (cyclosporine) [periplasm] + proton [periplasm] → AM1c-glucuronide (cyclosporine) [cytosol] + proton [cytosol]

211. N-(4-Hydroxyphenyl)Propanamide Glucuronide (AM5 Glucuronide) diffusion extracellular to periplasm
   N-(4-Hydroxyphenyl)Propanamide Glucuronide (AM5 Glucuronide) [extracellular space] ⇌ N-(4-Hydroxyphenyl)Propanamide Glucuronide (AM5 Glucuronide) [periplasm]

212. Glucuronate transport in via proton symport N-(4-Hydroxyphenyl)Propanamide Glucuronide (AM5 Glucuronide), periplasmatic
   N-(4-Hydroxyphenyl)Propanamide Glucuronide (AM5 Glucuronide) [periplasm] + proton [periplasm] → N-(4-Hydroxyphenyl)Propanamide Glucuronide (AM5 Glucuronide) [cytosol] + proton [cytosol]

213. beta-glucuronidase reaction product export N-(4-Hydroxyphenyl)Propanamide (AM5), periplasmatic
   N-(4-Hydroxyphenyl)Propanamide (AM5) [cytosol] → N-(4-Hydroxyphenyl)Propanamide (AM5) [periplasm]